One subsystem of blankName (QuantitativeBiology/ai-hackathon-humangem), a genome-scale metabolic model of Homo sapiens: 12 reactions and 5 genes.

- H+ + myristoyl-CoA + NADPH + O2 → (9E)-tetradecenoyl-CoA + 2 H2O + NADP+ in the cytosol. MAR02281 (EC 1.14.19.1), encoded by SCD or SCD5.
- H+ + myristoyl-CoA + NADPH + O2 → (7Z)-tetradecenoyl-CoA + 2 H2O + NADP+ in the cytosol. MAR02282 (EC 1.14.19.1), encoded by SCD or SCD5.
- H+ + myristoyl-CoA + NADPH + O2 → 5-tetradecenoyl-CoA + 2 H2O + NADP+ in the cytosol. MAR02284 (EC 1.14.19.1), encoded by SCD or SCD5.
- H+ + NADPH + O2 + palmitoyl-CoA → 2 H2O + NADP+ + palmitoleoyl-CoA in the cytosol. MAR02286 (EC 1.14.19.1), encoded by SCD or SCD5.
- H+ + NADPH + O2 + palmitoyl-CoA → 7-hexadecenoyl-CoA + 2 H2O + NADP+ in the cytosol. MAR02287 (EC 1.14.19.1), encoded by SCD or SCD5.
- H+ + NADPH + O2 + stearoyl-CoA → (13Z)-octadecenoyl-CoA + 2 H2O + NADP+ in the cytosol. MAR02292 (EC 1.14.19.1), encoded by SCD or SCD5.
- H+ + NADPH + O2 + stearoyl-CoA → cis-vaccenoyl-CoA + 2 H2O + NADP+ in the cytosol. MAR02293 (EC 1.14.19.1), encoded by SCD or SCD5.
- H+ + NADPH + O2 + stearoyl-CoA → 2 H2O + NADP+ + oleoyl-CoA in the cytosol. MAR02294 (EC 1.14.19.1), encoded by SCD or SCD5.
- H+ + NADPH + O2 + oleoyl-CoA → (6Z,9Z)-octadecadienoyl-CoA + 2 H2O + NADP+ in the cytosol. MAR02359 (EC 1.14.19.-), encoded by FADS2 or FADS1 or FADS3.
- H+ + NADPH + O2 + stearoyl-CoA → (9E)-octadecenoyl-CoA + 2 H2O + NADP+ in the cytosol. MAR02295 (EC 1.14.19.1), encoded by SCD or SCD5.
- H+ + NADPH + O2 + stearoyl-CoA → (7Z)-octadecenoyl-CoA + 2 H2O + NADP+ in the cytosol. MAR02296 (EC 1.14.19.1), encoded by SCD or SCD5.
- (8Z,11Z)-eicosadienoyl-CoA + H+ + NADPH + O2 → (5Z,8Z,11Z)-eicosatrienoyl-CoA + 2 H2O + NADP+ in the cytosol. MAR02365 (EC 1.14.19.-), encoded by FADS2 or FADS1 or FADS3.

Subsystem: Fatty acid desaturation (even-chain)